Cysteine Metabolism in Bradyrhizobium diazoefficiens USDA 110
Subsystem of EMBL GEMs Bradyrhizobium diazoefficiens USDA 110, a genome-scale metabolic model of Bradyrhizobium diazoefficiens USDA 110. It holds 11 reactions and 26 genes.
The model file names no subsystems; reactions are grouped by the subsystem or pathway that their identifiers have in BiGG, VMH, KEGG or MetaCyc, so a group may be only a fragment of its pathway.

- Cys-Gly + H2O → L-Cysteine + Glycine in the cytosol. Alanyl aminopeptidase (cys-gly) (EC 3.4.13.18), encoded by NP_768071.1 or NP_770748.1.
- O-Acetyl-L-serine + Reduced thioredoxin + Thiosulfate ⇌ Acetate + L-Cysteine + H+ + Sulfite + Oxidized thioredoxin in the cytosol. Cysteine synthase  Thiosulfate (EC 2.5.1.47, 2.5.1.49, 4.2.99.8), no gene assigned.
- L-Cysteine + H2O → Hydrogen sulfide + Ammonium + Pyruvate in the cytosol. Cysteine Desulfhydrase (EC 4.4.1.8), encoded by NP_766881.1 or NP_771085.1 or NP_772551.1.
- O-Acetyl-L-serine + Hydrogen sulfide → Acetate + L-Cysteine + H+ in the cytosol. Cysteine synthase (EC 2.5.1.65), encoded by NP_766876.1 or NP_771093.1 or NP_771322.1 or NP_771607.1.
- ATP + GTP + H2O + Sulfate → Adenosine 5'-phosphosulfate + GDP + Phosphate + Diphosphate in the cytosol. Sulfate adenyltransferase (EC 2.7.7.4), encoded by NP_772042.1 or (NP_768116.1 and NP_770685.1) or (NP_768116.1 and NP_774790.1).
- Adenosine 5'-phosphosulfate + ATP → ADP + H+ + 3'-Phosphoadenylyl sulfate in the cytosol. Adenylyl-sulfate kinase (EC 2.7.1.25), encoded by NP_769002.1.
- 3'-Phosphoadenylyl sulfate + Reduced thioredoxin → 2 H+ + Adenosine 3',5'-bisphosphate + Sulfite + Oxidized thioredoxin in the cytosol. Phosphoadenylyl-sulfate reductase (thioredoxin) (EC 1.8.4.8), encoded by NP_767391.1 or NP_768121.1 or NP_772415.1.
- H2O + Adenosine 3',5'-bisphosphate → AMP + Phosphate in the cytosol. 3',5'-bisphosphate nucleotidase (EC 3.1.3.7), encoded by NP_768830.1 or NP_771386.1 or NP_774158.1.
- Glutaredoxin (reduced) + 3'-Phosphoadenylyl sulfate → Glutaredoxin (oxidized) + 2 H+ + Adenosine 3',5'-bisphosphate + Sulfite in the cytosol. Phosphoadenylyl-sulfate reductase (glutaredoxin) (EC 1.8.4.8), encoded by NP_766850.1 or NP_772351.1.
- Acetyl-CoA + L-Serine ⇌ O-Acetyl-L-serine + CoA in the cytosol. Serine O-acetyltransferase (EC 2.3.1.30), encoded by NP_769011.1 or NP_770983.1 or NP_772226.1.
- O-Acetyl-L-serine + Thiosulfate → Acetate + S-Sulfo-L-cysteine in the cytosol. O-acetyl-L-serine sulfhydrylase (EC 2.5.1.47), encoded by NP_768841.1.